Arginine and proline metabolism in Helicobacter pylori Hp H 28
Subsystem of AGORA2 Helicobacter pylori Hp H 28, a genome-scale metabolic model of Helicobacter pylori Hp H 28, version 2.01. It holds 24 reactions and 31 genes.
Reactions are grouped by the subsystem they have in other AGORA2 strains.

1. 1-Pyrroline-4-hydroxy-2-carboxylate aminohydrolase (decyclizing) (1P4H2CBXLAH), EC 3.5.4.22
   1-Pyrroline-4-hydroxy-2-carboxylate + H2O + H+ <=> 2,5-Dioxopentanoate + Ammonium  (cytoplasm)
   Genes: AYS28_RS07680

2. 5-deoxyadenosine nuclosidase (5DOAN)
   5-Deoxyadenosine + H2O => 5-deoxyribose + Adenine  (cytoplasm)

3. N-acetylornithine carbamoyltransferase (ACOCT), EC 2.1.3.9
   N(2)-acetyl-L-ornithine + Carbamoyl phosphate => N-Acetyl-L-citrulline + phosphate  (cytoplasm)
   Genes: AYS28_RS05340 or WP_001239829.1

4. Adenosylmethionine Decarboxylase (ADMDC), EC 4.1.1.50
   S-Adenosyl-L-methionine + H+ => S-Adenosylmethioninamine + CO2  (cytoplasm)

5. amidase (AMID), EC 3.5.1.4
   4-Guanidinobutanamide + H2O => 4-Guanidinobutanoate + Ammonium  (cytoplasm)
   Genes: AYS28_RS02675

6. L-Arginine:glycine amidinotransferase (ARGAMDTR)
   4-Aminobutanoate + L-arginine <=> 4-Guanidinobutanoate + Ornithine  (cytoplasm)
   Genes: AYS28_RS07625 or WP_001155067.1

7. ornithine transaminase (ORNTA), EC 2.6.1.13
   2-Oxoglutarate + Ornithine => L-Glutamate 5-semialdehyde + L-glutamate  (cytoplasm)

8. amidase (AMID2), EC 3.5.1.4
   H2O + 2-Phenylacetamide => Ammonium + phenylacetate  (cytoplasm)
   Genes: AYS28_RS02675

9. amidase (AMID4), EC 3.5.1.4
   Acetamide + H2O => Acetate + Ammonium  (cytoplasm)
   Genes: AYS28_RS02675

10. amidase (AMID5), EC 3.5.1.4
   Acrylamide + H2O => acrylate + Ammonium  (cytoplasm)
   Genes: AYS28_RS02675

11. arginine decarboxylase (ARGDC), EC 4.1.1.19
   L-arginine + H+ => agmatinium(2+) + CO2  (cytoplasm)
   Genes: WP_001158560.1 or AYS28_RS03020

12. Agmantine deiminase (AGMD), EC 3.5.3.12
   agmatinium(2+) + H2O => N-Carbamoylputrescine + Ammonium  (cytoplasm)
   Genes: AYS28_RS00620

13. Creatinine iminohydrolase (CRTNIH)
   creatinine + H2O + H+ <=> N-Methylhydantoin + Ammonium  (cytoplasm)
   Genes: AYS28_RS04435 or AYS28_RS04425 or WP_000825010.1

14. L-Erythro-4-Hydroxyglutamate:2-Oxoglutarate Aminotransferase (EHGLAT), EC 2.6.1.1
   2-Oxoglutarate + erythro-4-hydroxy-L-glutamate(1-) => 4-hydroxy-2-oxoglutarate(2-) + L-glutamate  (cytoplasm)
   Genes: WP_000967294.1 or AYS28_RS03795

15. 2-dehydro-3-deoxy-phosphogluconate aldolase (DDPGA), EC 4.1.2.14
   4-hydroxy-2-oxoglutarate(2-) <=> glyoxylate + Pyruvate  (cytoplasm)
   Genes: (AYS28_RS06455 and AYS28_RS06455) or AYS28_RS06455

16. gamma-glutamyl-gamma aminobutyric acid dehydrogenase (GGGABADr), EC 1.2.1.-
   gamma-glutamyl-gamma-butyraldehyde + H2O + NADP+ <=> gamma-glutamyl-gamma aminobutyric acid + 2 H+ + NADPH  (cytoplasm)
   Genes: WP_000860801.1 or AYS28_RS01085

17. Gamma-glutamyl-gamma aminobutyric acid dehydrogenase, NAD (GGGABARr), EC 1.2.1.-
   gamma-glutamyl-gamma-butyraldehyde + H2O + NAD+ <=> gamma-glutamyl-gamma aminobutyric acid + 2 H+ + NADH  (cytoplasm)
   Genes: AYS28_RS01085 or WP_000860801.1

18. Glutathionylspermidine synthetase (GSPMDS), EC 6.3.1.8
   ATP + Reduced glutathione + Spermidine => ADP + Glutathionylspermidine + H+ + phosphate  (cytoplasm)
   Genes: WP_001197149.1

19. methylthioadenosine nucleosidase (MTAN), EC 3.2.2.16
   5-Methylthioadenosine + H2O => 5-Methylthio-D-ribose + Adenine  (cytoplasm)

20. L-ProlineNADP+ 5-oxidoreductase (P5CRyr), EC 1.5.1.2
   NADP+ + L-proline <=> 1-Pyrroline-5-carboxylate + 2 H+ + NADPH  (cytoplasm)
   Genes: WP_000404514.1 or AYS28_RS01650

21. L-ProlineNAD+ 5-Oxidoreductase (PRO1x), EC 1.5.1.2, 1.5.99.8
   NAD+ + L-proline => 1-Pyrroline-5-carboxylate + 2 H+ + NADH  (cytoplasm)
   Genes: WP_000404514.1 or AYS28_RS01650

22. Proline Dehydrogenase (PROD2), EC 1.5.-.-, 1.5.99.8
   FAD + L-proline => 1-Pyrroline-5-carboxylate + FADH2 + H+  (cytoplasm)
   Genes: AYS28_RS00765

23. Proline dehydrogenase (trans-4-Hydroxy-L-proline) (PROD3), EC 1.5.99.8
   trans-4-hydroxy-L-proline + FAD <=> L-1-Pyrroline-3-hydroxy-5-carboxylate + FADH2 + H+  (cytoplasm)
   Genes: AYS28_RS00765

24. urease (UREA), EC 3.5.1.5
   H2O + 2 H+ + Urea => CO2 + 2 Ammonium  (cytoplasm)
   Genes: (AYS28_RS00850 and AYS28_RS00850 and AYS28_RS00845) or ((WP_000583096.1 or AYS28_RS00835) and AYS28_RS00820 and (AYS28_RS00830 or WP_000357400.1) and (WP_000238762.1 or AYS28_RS00825)) or AYS28_RS04205